AGORA2 Escherichia coli 89 0511, a genome-scale metabolic model of Escherichia coli 89 0511: subsystems with one or two reactions

- 1-Hydroxy-2-naphthoate + 2 H+ + NADH + O2 → 1,2-Naphthalenediol + CO2 + H2O + NAD+ in the cytosol. Salicylate hydroxylase (EC 1.14.13.1), encoded by WP_000170147.1.
- H+ + NADH + O2 + Salicylic acid, o-Hydroxybenzoic acid → Catechol + CO2 + H2O + NAD+ in the cytosol. salicylate,NADH:oxygen oxidoreductase (1-hydroxylating, decarboxylating) (EC 1.14.13.1), encoded by WP_000170147.1.
Subsystem: Polycyclic aromatic hydrocarbon degradation

- ATP + Dimethylallyl diphosphate + H+ ⇌ Isopentenyladenosine-5-triphosphate + Diphosphate in the cytosol. 2-Isopentenyl-diphosphate:ATP delta2-isopentenyltransferase, encoded by BE19_RS06345 or WP_000764731.1.
- ADP + Dimethylallyl diphosphate + H+ ⇌ Isopnetenyladenosine-5-diphosphate + Diphosphate in the cytosol. 2-Isopentenyl-diphosphate:ADP delta2-isopentenyltransferase, encoded by WP_000764731.1 or BE19_RS06345.
Subsystem: Zeatin biosynthesis

- (Hydroxymethylphenyl)succinyl-CoA + NAD+ ⇌ Benzoylsuccinyl-CoA + H+ + NADH in the cytosol. (3S)-3-Hydroxyacyl-CoA:NAD+ oxidoreductase, encoded by BE19_RS10545 or BE19_RS02885.
- 4-Methylmuconolactone ⇌ 3-Methylmuconolactone in the cytosol. 4-Carboxymethyl-4-methylbut-2-en-1,4-olide methylmutase, encoded by WP_001295318.1.
Subsystem: Toluene degradation

- 3-hydroxypropanoyl-CoA(4-) ⇌ H2O + acryloyl-CoA(4-) in the cytosol. 3-Hydroxypropionyl-CoA hydro-lyase, encoded by (BE19_RS02885 or BE19_RS10545) or (BE19_RS13250 or WP_001069467.1).
Subsystem: Carbon fixation pathways in prokaryotes

- 2-Aminobut-2-enoate + H2O ⇌ 2-Oxobutanoate + Ammonium in the cytosol. 2-Aminobut-2-enoate aminohydrolase (spontaneous), encoded by BE19_RS12805.
Subsystem: Glycine, serine and threonine metabolism

- Biuret + H2O ⇌ Allophanate + Ammonium in the cytosol. biuret amidohydrolase, encoded by WP_000114984.1 or BE19_RS05890.
- Biuret + H2O + H+ ⇌ CO2 + Ammonium + Urea in the cytosol. Biuret amidohydrolase, encoded by WP_000114984.1 or BE19_RS05890.
Subsystem: Atrazine degradation

- Benzamide [extracellular space] ⇌ Benzamide [periplasm]. Benzamide diffusion extracellular to periplasm, no gene assigned.
Subsystem: Transport, extracellular

- (3S)-Citryl-CoA ⇌ Acetyl-CoA + H+ + Oxaloacetate in the cytosol. (3S)-citryl-CoA oxaloacetate-lyase (acetyl-CoA-forming), encoded by WP_000478717.1 or BE19_RS17735.
Subsystem: C5-branched dibasic acid metabolism

- 2 Ferrocytochrome C + Hydrogen peroxide + 2 H+ → 2 Ferricytochrome c + 2 H2O in the cytosol. Cytochrome c peroxidase (EC 1.11.1.5), encoded by WP_000784815.1.
- H2O + Diphosphate → H+ + 2 phosphate in the cytosol. Inorganic Diphosphatase (EC 3.6.1.1), encoded by BE19_RS00825 or WP_000055075.1.
Subsystem: Oxidative phosphorylation

- 25(S)-trihydroxycoprostanoyl-CoA + NAD+ ⇌ 3a,7a-Dihydroxy-5b-24-oxocholestanoyl-CoA + H+ + NADH in the cytosol. 3alpha,7alpha,24-trihydroxy-5beta-cholestanoyl-CoA oxidoreductase (NAD), encoded by BE19_RS02885 or BE19_RS10545.
- 11-deoxycorticosterone ⇌ 20-Hydroxy-3-oxopregn-4-en-21-al in the cytosol. 11-Deoxycorticosterone ketol-isomerase, encoded by BE19_RS08225 or WP_001033899.1.
Subsystem: Steroid metabolism

- H2O + Isochorismate → 2,3-Dihydro-2,3-dihydroxybenzoate + Pyruvate in the cytosol. isochorismatase (EC 3.3.2.1), encoded by BE19_RS21360 or WP_000891621.1.
- 2,3-Dihydro-2,3-dihydroxybenzoate + NAD+ ⇌ 2,3-Dihydroxybenzoate + H+ + NADH in the cytosol. 2,3-dihydro-2,3-dihydroxybenzoate dehydrogenase (EC 1.3.1.28), encoded by BE19_RS21355.
Subsystem: Biosynthesis of siderophore group nonribosomal peptides

- CDP-4-dehydro-3-6-dideoxy-D-glucose + H2O + NAD+ ⇌ CDP-4-dehydro-6-deoxy-D-glucose + H+ + NADH in the cytosol. CDP-4-dehydro-3,6-dideoxy-D-glucose:NAD+ 3-oxydoreductase, encoded by WP_000667043.1 or WP_000643341.1.
- CDP-4-dehydro-3-6-dideoxy-D-glucose + H2O + NADP+ ⇌ CDP-4-dehydro-6-deoxy-D-glucose + H+ + NADPH in the cytosol. CDP-4-dehydro-3,6-dideoxy-D-glucose:NADP+ 3-oxydoreductase, encoded by WP_000667043.1 or WP_000643341.1.
Subsystem: Polyketide sugar unit biosynthesis

- 2,3-Dimethylmalate ⇌ Propionate + Pyruvate in the cytosol. 2,3-Dimethylmalate pyruvate-lyase, encoded by WP_000640002.1.
Subsystem: Nicotine degradation

- 2-Oxoglutarate + Gibberellin A9 + O2 ⇌ CO2 + Gibberellin A4 + Succinate in the cytosol. (Gibberellin-9),2-oxoglutarate:oxygen oxidoreductase (3beta-hydroxylating), encoded by WP_000004024.1.
- 2-Oxoglutarate + Gibberellin 20 + O2 → CO2 + Gibberellin 1 + Succinate in the cytosol. (Gibberellin-20),2-oxoglutarate:oxygen oxidoreductase (3beta-hydroxylating), encoded by WP_000004024.1.
Subsystem: Diterpenoid biosynthesis

- H2O + Lactulose → D-Fructose + D-Galactose in the cytosol. B-galactosidase (Lactulose), encoded by 1005399.3.3827_12.peg or 1005399.3.474_12.peg.
Subsystem: Heparan sulfate degradation

- L-Glutamyl-tRNA(Glu) + H+ + NADPH → L-Glutamate 1-semialdehyde + NADP+ + tRNA (Glu) in the cytosol. glutamyl-tRNA reductase (EC 1.2.1.70), encoded by BE19_RS14690 or WP_001299679.1.
- ATP + L-glutamate + tRNA (Glu) → AMP + L-Glutamyl-tRNA(Glu) + Diphosphate in the cytosol. Glutamyl-tRNA synthetase (EC 6.1.1.17), encoded by BE19_RS10040.
Subsystem: tRNA Charging

- gibberellin A1(1-) + H2O → GA2 + D-Galactose in the cytosol. Beta-Galactosidase (EC 3.2.1.23), encoded by WP_000177948.1 or BE19_RS22595.
Subsystem: Glycosphingolipid metabolism

- 5(S)-HPETE(1-) + 2 Reduced glutathione → 5(S)-HETE + Oxidized glutathione + H2O in the cytosol. Glutathione Peroxidase (EC 1.11.1.9), encoded by WP_001154193.1 or BE19_RS13955.
Subsystem: Arachidonic acid metabolism

- 3a,7a-Dihydroxy-5b-24-oxocholestanoyl-CoA + CoA → chenodeoxycholoyl coenzyme a + Propanoyl-CoA in the cytosol. Propanoyl Coenzyme A C-Acyltransferase cytosolic, encoded by BE19_RS22605 or WP_001301800.1.
- NAD+ + 5beta-cholestane-3alpha,7alpha,26-triol ⇌ H+ + NADH + 3alpha,7alpha-dihydroxy-5beta-cholestan-26-al in the cytosol. Alcohol Dehydrogenase Bile Acid Biosynthesis, encoded by BE19_RS14830 or BE19_RS22680 or BE19_RS00655 or BE19_RS04285 or BE19_RS04720.
Subsystem: Bile acid synthesis

- Protein serine ⇌ [Protein]-D-serine in the cytosol. [Protein]-L-serine epimerase, encoded by BE19_RS02695 or WP_000201819.1.
- ATP + Protein histidine → ADP + H+ + Protein N-pros-phosphohistidine in the cytosol. ATP:protein-L-histidine N(pi)-phosphotransferase, encoded by BE19_RS10760 or WP_000095707.1 or BE19_RS06655.
Subsystem: Histone phosphorylation

- cis-2-Methyl-5-isopropylhexa-2,5-dienal + H2O + NAD+ ⇌ cis-2-Methyl-5-isopropylhexa-2,5-dienoic acid + 2 H+ + NADH in the cytosol. cis-2-Methyl-5-isopropylhexa-2,5-dienal dehydrogenase, encoded by BE19_RS05415 or WP_000799956.1.
- H2O + NAD+ + trans-2-Methyl-5-isopropylhexa-2,5-dienal ⇌ 2 H+ + NADH + trans-2-Methyl-5-isopropylhexa-2,5-dienoic acid in the cytosol. trans-2-Methyl-5-isopropylhexa-2,5-dienal dehydrogenase, encoded by WP_000799956.1 or BE19_RS05415.
Subsystem: Limonene and pinene degradation

- Ornithine ⇌ D-ornithinium(1+) in the cytosol. Ornithine racemase, encoded by BE19_RS02885 or BE19_RS10545.
Subsystem: D-Arginine and D-ornithine metabolism

- (Z)-Phenylacetaldehyde oxime ⇌ Benzyl cyanide + H2O in the cytosol. (Z)-phenylacetaldehyde-oxime hydro-lyase, encoded by BE19_RS16880 or BE19_RS01700.
Subsystem: Cyanoamino acid metabolism

- H2O + pantetheine → cysteaminium + (R)-Pantothenate in the cytosol. (R)-Pantetheine Amidohydrolase (EC 3.5.1.92), encoded by BE19_RS13795 or WP_000368529.1.
- N-[(R)-pantothenoyl]-L-cysteinate + ATP ⇌ N-((R)-4-Phosphopantothenoyl)-L-cysteine + ADP + H+ in the cytosol. ATP:Pantothenate 4-Phosphotransferase (EC 2.7.1.33), encoded by BE19_RS02680.
Subsystem: CoA catabolism

- ATP + Lipoate ⇌ lipoyl-AMP(1-) + Diphosphate in the cytosol. RE1944 (EC 2.3.1.65), encoded by BE19_RS32310.
Subsystem: Lipoate metabolism

- 1,2-Dehydroreticulinium + NADPH ⇌ NADP+ + (R)-Reticuline in the cytosol. (R)-reticuline:NADP+ oxidoreductase, encoded by WP_001143832.1 or BE19_RS04890.
- S-Adenosyl-L-methionine + Phospholipid olefinic fatty acid ⇌ S-Adenosyl-L-homocysteine + H+ + Phospholipid methylene fatty acid in the cytosol. S-Adenosyl-L-methionine:unsaturated-phospholipid methyltransferase, encoded by BE19_RS02940.
Subsystem: Isoquinoline alkaloid biosynthesis

- H2O + Sedoheptulose 1,7-bisphosphate → phosphate + Sedoheptulose 7-phosphate in the cytosol. Sedoheptulose 1,7-bisphosphate 1-phosphohydrolase, encoded by BE19_RS12190.
Subsystem: Carbon fixation in photosynthetic organisms

- H2O + Se-Adenosylselenohomocysteine → Adenosine + Selenohomocysteine in the cytosol. Se-Adenosylselenohomocysteine Hydrolase (EC 3.3.1.1), encoded by WP_000891621.1.
- ATP + H2O + Selenide → AMP + phosphate + Selenophosphate in the cytosol. Selenophosphate Synthase (EC 2.7.9.3), encoded by BE19_RS13695 or (WP_001302096.1 or WP_000371930.1).
Subsystem: Selenoamino acid metabolism